De Novo Triacylglycerol Biosynthesis TG(10:0/i-13:0/13:0) (SMP0158840)

Organism: Bos taurus
Category: Metabolite Pathway / Metabolic
Propagated by homology from SMP0032092

Description
A triglyceride (TG, triacylglycerol, TAG, or triacylglyceride) is an ester derived from glycerol and three fatty acids. Triglycerides are the main constituents of body fat in humans and other animals, as well as vegetable fat. They are also present in the blood to enable the bidirectional transference of adipose fat and blood glucose from the liver, and are a major component of human skin oils. (Wikipedia) De novo biosynthesis of triglycerides is also known as the phosphatidic acid pathway, and it is mainly associated with the liver and adipose tissue. All membrane-localized enzymes are coloured dark green in the image. First, dihydroxyacetone phosphate (or glycerone phosphate) from glycolysis is used by the cytosolic enzyme glycerol-3-phosphate dehydrogenase [NAD(+)] to synthesize sn-glycerol 3-phosphate. Second, the mitochondrial outer membrane enzyme glycerol-3-phosphate acyltransferase esterifies an acyl-group to the sn-1 position of sn-glycerol 3-phosphate to form 1-acyl-sn-glycerol 3-phosphate (lysophosphatidic acid or LPA). The next three steps are localized to the endoplasmic reticulum membrane. The enzyme 1-acyl-sn-glycerol-3-phosphate acyltransferase converts LPA into phosphatidic acid (1,2-diacyl-sn-glycerol 3-phosphate) by esterifying an acyl-group to the sn-2 position of the glycerol backbone. Next, magnesium-dependent phosphatidate phosphatase catalyzes the conversion of phosphatidic acid into diacylglycerol. Last, the enzyme diacylglycerol O-acyltransferase synthesizes triacylglycerol from diacylglycerol and a fatty acyl-CoA.

Reactions among these elements
1. Dihydroxyacetone phosphate + NADH => Glycerol 3-phosphate + NAD; catalysed by Glycerol-3-phosphate dehydrogenase [NAD(+)], cytoplasmic (GPD1)
2. Decanoyl-CoA + Glycerol 3-phosphate => Coenzyme A + LysoPA(10:0/0:0); catalysed by Glycerol-3-phosphate acyltransferase (GNPAT), glycerol-3-phosphate acyltransferase
3. LysoPA(10:0/0:0) + Isotridecanoyl-CoA => Coenzyme A + PA(10:0/i-13:0); catalysed by 1-Acyl-sn-glycerol-3-phosphate acyltransferase (AGPAT1)
4. PA(10:0/i-13:0) + Water => DG(10:0/i-13:0/0:0) + Phosphate; catalysed by Phosphatidate phosphatase
5. DG(10:0/i-13:0/0:0) + Tridecanoyl-CoA => TG(10:0/i-13:0/13:0) + Coenzyme A; catalysed by Diacylglycerol O-acyltransferase

Proteins
Glycerol-3-phosphate dehydrogenase [NAD(+)], cytoplasmic (GPD1, Q5EA88)

Metabolites
Coenzyme A; Decanoyl-CoA; DG(10:0/i-13:0/0:0); Dihydroxyacetone phosphate; Glycerol 3-phosphate; Hydrogen Ion; Isotridecanoyl-CoA; LysoPA(10:0/0:0); NAD; NADH; PA(10:0/i-13:0); Phosphate; TG(10:0/i-13:0/13:0); Tridecanoyl-CoA; Water

References
PMID 16305752, PMID 16276094, PMID 11860120, PMID 19393038, PMID 11827942, PMID 12077321